Generic genome-scale metabolic model of Homo sapiens (QuantitativeBiology/ai-hackathon-humangem): Glycosphingolipid metabolism
Organism: Homo sapiens
25 reactions and 60 genes.

- glucosylceramide pool + H2O -> ceramide pool + glucose in the lysosome. D-Glucosyl-N-acylsphingosine glucohydrolase (EC 3.2.1.45), encoded by GBA1 or SAPCD1. Rhea 13269; KEGG R01498.
- dehydroepiandrosterone sulfate + H2O -> dehydroepiandrosterone + H+ + sulfate in the cytosol. 3beta-Hydroxyandrost-5-en-17-one 3-sulfate sulfohydrolase (EC 3.1.6.2), encoded by STS. Rhea 19873; KEGG R03404; MetaNetX MNXR104605.
- H2O + SM pool -> ceramide pool + H+ + phosphocholine in the lysosome. Sphingomyelin cholinephosphohydrolase (EC 3.1.4.12), encoded by SMPD3 or SMPD2 or SMPD4 or SMPD1 or ENPP7. Rhea 19253; KEGG R02541.
- globoside + H2O -> globotriaosylceramide + N-acetylgalactosamine in the lysosome. beta-N-acetylhexosaminidase (globoside) (EC 3.2.1.52), encoded by HEXB or HEXD or HEXA. KEGG R05963.
- globotriaosylceramide + H2O -> galactose + LacCer pool in the lysosome. alpha-galactosidase (globotriaosylceramide) (EC 3.2.1.22), encoded by GLA and PSAP. PMID 8804427, 10838196. Rhea 21112; KEGG R05961.
- GM1 + H2O -> galactose + GM2 in the lysosome. beta-galactosidase (GM1) (EC 3.2.1.23), encoded by LCT and GLB1L and GLB1 and TMPPE. KEGG R06010.
- GM2 + GM2A -> GM2A-GM2 in the lysosome. GM2 ganglioside activator (GM2), encoded by GM2A.
- GM2A-GM2 + H2O -> GM2A + GM3 + N-acetylgalactosamine in the lysosome. beta-N-acetylhexosaminidase (GM2A-GM2) (EC 3.2.1.52), encoded by HEXB or HEXD or HEXA.
- GM3 + H2O -> LacCer pool + N-acetylneuraminate in the lysosome. exo-alpha-sialidase (GM3) (EC 3.2.1.18), encoded by NEU2 or NEU3 or NEU4 or NEU1. Rhea 47901, 47900; KEGG R05999.
- H2O + GM4 -> D-galactosyl-N-acylsphingosine + H+ + N-acetylneuraminate in the lysosome. Acylneuraminyl hydrolase (EC 3.2.1.18), encoded by NEU2 or NEU3 or NEU4 or NEU1. KEGG R04018; MetaNetX MNXR148512.
- D-galactosyl-N-acylsphingosine + PAPS -> H+ + PAP + sulfatide in the lysosome. 3'-Phosphoadenylylsulfate:galactosylceramide 3'-sulfotransferase (EC 2.8.2.11), encoded by GAL3ST1. Rhea 20613; KEGG R04017; MetaNetX MNXR148510.
- H2O + sulfatide -> D-galactosyl-N-acylsphingosine + H+ + sulfate in the lysosome. Sulfatide sulfohydrolase (EC 3.1.6.8), encoded by ARSD or ARSA or ARSL. Rhea 21300; KEGG R04856; MetaNetX MNXR149007.
- D-galactosyl-N-acylsphingosine + H2O -> ceramide pool + glucose in the lysosome. galactosylceramidase (D-galactosyl-N-acylsphingosine) (EC 3.2.1.46), encoded by GALC.
- H2O + psychosine -> galactose + sphingosine in the lysosome. galactosylceramidase (psychosine) (EC 3.2.1.46), encoded by GALC. PMID 8281145. MetaNetX MNXR206562.
- PAPS + psychosine <-> H+ + PAP + psychosine sulfate in the cytosol. 3'-Phosphoadenylylsulfate:galactosylsphingosine sulfotransferase (EC 2.8.2.11), encoded by GAL3ST1. PMID 1330860, 1330860, 1330860, 1330860. Rhea 14137; KEGG R03700; MetaNetX MNXR188792.
- ceramide pool + UDP-galactose -> D-galactosyl-N-acylsphingosine + H+ + UDP in the cytosol. UDP-alpha-D-galactose:N-acylsphingosine D-galactosyltransferase (EC 2.4.1.47), encoded by UGT8. PMID 9125199, 423891, 423891, 423891, 9125199, 9125199. Rhea 13093; KEGG R01500; MetaNetX MNXR103717.
- D-galactosyl-N-acylsphingosine + UDP-galactose -> digalactosylceramide + H+ + UDP in the cytosol. D-galactosyl-N-acylsphingosine to digalactosylceramide conversion (EC 2.4.1.-), encoded by GLT8D1 or B4GALT7 or B4GALT1 or B4GALT2 or A4GNT or B4GALT6 or GLT8D2 or B4GALT4 or GCNT7 or GBGT1 or B4GALT5 or B4GALT3 or B3GALT2 or B4GALNT2 or MGAT5B or B3GALT1 or B3GALT5 or B3GLCT or POFUT4 or GLT6D1 or B3GNT9 or ALG1L2. PMID 7930586, 7930586, 7930586. Rhea 60060; KEGG R04016; MetaNetX MNXR96196.
- ceramide pool + UDP-galactose -> D-galactosyl-N-acylsphingosine + H+ + UDP in the Golgi apparatus. UDP-alpha-D-galactose:N-acylsphingosine D-galactosyltransferase (EC 2.4.1.47), encoded by UGT8. PMID 9125199, 423891, 423891, 423891, 9125199, 9125199. Rhea 13093; KEGG R01500; MetaNetX MNXR103717.
- D-galactosyl-N-acylsphingosine + UDP-galactose -> digalactosylceramide + H+ + UDP in the Golgi apparatus. D-galactosyl-N-acylsphingosine to digalactosylceramide conversion (EC 2.4.1.-), encoded by GLT8D1 or B4GALT7 or POMGNT1 or B4GALT1 or GALNT7 or B4GALT2 or A4GNT or B4GALT6 or PIGZ or GLT8D2 or B4GALT4 or GCNT7 or GBGT1 or B3GNT7 or B4GALT5 or B4GALT3 or B3GALT2 or STT3B or B4GALNT2 or B3GALT1 or POFUT3 or B4GALNT4 or B3GALT5 or FUT4 or POFUT4 or GLT6D1 or B3GNT9 or ALG1L2. PMID 7930586, 7930586, 7930586. Rhea 60060; KEGG R04016; MetaNetX MNXR189965.
- ceramide pool + UDP-galactose -> D-galactosyl-N-acylsphingosine + H+ + UDP in the endoplasmic reticulum. UDP-alpha-D-galactose:N-acylsphingosine D-galactosyltransferase (EC 2.4.1.47), encoded by UGT8. PMID 9125199, 423891, 423891, 423891, 9125199, 9125199. Rhea 13093; KEGG R01500; MetaNetX MNXR103717.
- glucosylceramide pool + UDP-galactose -> H+ + LacCer pool + UDP in the cytosol. glucosylceramide pool to LacCer pool conversion (EC 2.4.1.-), encoded by GLT8D1 or B4GALT7 or B4GALT1 or B4GALT2 or A4GNT or B4GALT6 or GLT8D2 or B4GALT4 or GCNT7 or GBGT1 or B4GALT5 or B4GALT3 or B3GALT2 or B4GALNT2 or B3GALT1 or FUT9 or B3GNT3 or B4GALNT4 or B3GALT5 or FUT4 or POFUT4 or GLT6D1 or B3GNT9 or ALG1L2. PMID 11172001, 11172001, 11172001. Rhea 31495; KEGG R03354; MetaNetX MNXR103718.
- ceramide pool + UDP-galactose -> D-galactosyl-N-acylsphingosine + H+ + UDP in the extracellular. N-Acylsphingosine Galactosyltransferase (EC 2.4.1.47), no gene assigned. PMID 423891, 9125199. MetaNetX MNXR103717.
- ceramide pool + UDP-galactose -> D-galactosyl-N-acylsphingosine + H+ + UDP in the nucleus. N-Acylsphingosine Galactosyltransferase (EC 2.4.1.47), no gene assigned. PMID 423891, 9125199. MetaNetX MNXR103717.
- PAPS + psychosine -> H+ + PAP + psychosine sulfate in the Golgi apparatus. Galactosylceramide Sulfotransferase (EC 2.8.2.11), encoded by GAL3ST1. PMID 1330860. Rhea 14137; KEGG R03700; MetaNetX MNXR188792.
- LacCer pool + PAPS -> lactosylceramide sulfate + PAP in the Golgi apparatus. Galactosylceramide Sulfotransferase (EC 2.8.2.11), encoded by GAL3ST1. PMID 1330860. MetaNetX MNXR103722.